Glyoxylate Metabolism in an organism or community that the file does not name
Subsystem of Bproducta.tcds.top4.gramPosN.cim8.manual (NoraBeier/cAAMsGEMs_of_SIHUMIx), a genome-scale metabolic model of an organism or community that the file does not name. It holds 3 reactions and 2 genes.
The model file names no subsystems; reactions are grouped by the subsystem or pathway that their identifiers have in BiGG, VMH, KEGG or MetaCyc, so a group may be only a fragment of its pathway.

1. Glyoxalate carboligase (GLXCL), EC 4.1.1.47
   2 Glyoxylate + H+ → 2-Hydroxy-3-oxopropanoate + CO2  (cytosol)

2. Glycerate kinase (GLYCK), EC 2.7.1.31
   ATP + (R)-Glycerate → 3-Phospho-D-glycerate + ADP + H+  (cytosol)
   Genes: lcl_CP039126_1_prot_QMW79939_1_4224

3. Glycolate dehydrogenase (NAD) (GLYCLTDx), EC 1.1.1.26, 1.1.1.29, 1.1.1.79
   Glyoxylate + H+ + NADH → Glycolate + NAD+  (cytosol)
   Genes: lcl_CP039126_1_prot_QMW81067_1_5487

Genes: lcl_CP039126_1_prot_QMW79939_1_4224, lcl_CP039126_1_prot_QMW81067_1_5487